One subsystem of AGORA2 Escherichia coli EC1864, a genome-scale metabolic model of Escherichia coli EC1864, version 2.01: 30 reactions and 42 genes.

reaction | equation | compartment | EC | gene rule | PMID
homoserine O-succinyltransferase | L-homoserine + Succinyl-CoA => Coenzyme A + O-Succinyl-L-homoserine | cytosol | 2.3.1.46 | 1005549.3.5059.peg | -
O-succinylhomoserine lyase reversible | L-cysteine + O-Succinyl-L-homoserine <=> L-cystathionine + proton + Succinate | cytosol | 4.2.99.9 | ECEC1864_RS01970 or WP_001301705.1 | -
cystathionine b-lyase | L-cystathionine + Water => L-homocysteine + Ammonium + Pyruvate | cytosol | 4.4.1.8 | WP_001302355.1 or ECEC1864_RS06755 | -
Adenosylhomocysteinase | S-Adenosyl-L-homocysteine + Water <=> Adenosine + L-homocysteine | cytosol | 3.3.1.1 | WP_000891621.1 | -
Cystathionine Beta-Synthase | L-homocysteine + L-serine => L-cystathionine + Water | cytosol | 4.2.1.22 | 1005549.3.3311_5.peg or 1005549.3.3317_7.peg | -
Methionine Synthase | 5-Methyltetrahydrofolate + L-homocysteine => proton + L-methionine + 5,6,7,8-Tetrahydrofolate | cytosol | 2.1.1.13 | 1005549.3.5066.peg | -
Methionine Adenosyltransferase | ATP + Water + L-methionine => S-Adenosyl-L-methionine + hydrogenphosphate + Diphosphate | cytosol | 2.5.1.6 | ECEC1864_RS07070 or ECEC1864_RS32685 | -
Methyltransferase | 5 Methyltetrahydropteroyltri L glutamate + S-Adenosyl-L-homocysteine + proton <=> S-Adenosyl-L-methionine + Tetrahydropteroyltri L glutamate | cytosol | 2.1.1.- | WP_000153906.1 or ECEC1864_RS02515 | -
S-adenosyl-L-methionine:(S)-coclaurine-N-methyltransferase | S-Adenosyl-L-methionine + (S)-Coclaurine <=> S-Adenosyl-L-homocysteine + proton + (S)-N-Methylcoclaurine | cytosol | - | WP_001286577.1 or ECEC1864_RS15090 | -
S-adenosylhomocysteine nucleosidase reversible | S-Adenosyl-L-homocysteine + Water <=> Adenine + S-Ribosyl-L-homocysteine | cytosol | 3.2.2.9 | ECEC1864_RS23465 and ECEC1864_RS23465 | -
S-ribosylhomocysteine cleavage enzyme | S-Ribosyl-L-homocysteine => 4,5-dihydroxy-2,3-pentanedione + L-homocysteine | cytosol | 4.4.1.21 | ECEC1864_RS08380 or WP_001130215.1 | -
5 methyltetrahydropteroyltriglutamate homocysteine S methyltransferase | 5 Methyltetrahydropteroyltri L glutamate + L-homocysteine => L-methionine + Tetrahydropteroyltri L glutamate | cytosol | 2.1.1.14 | 1005549.3.4871_18.peg | -
methionine g lyase | Water + L-methionine => 2-Oxobutanoate + Methanethiol + Ammonium | cytosol | 4.4.1.11 | ECEC1864_RS12780 | -
O-succinylhomoserine lyase (elimination), reversible | Water + O-Succinyl-L-homoserine <=> 2-Oxobutanoate + proton + Ammonium + Succinate | cytosol | 4.2.99.9 | WP_001301705.1 or ECEC1864_RS01970 | -
L-methionine methanethiol-lyase | L-methionine <=> 2-Aminobut-2-enoate + Methanethiol | cytosol | - | ECEC1864_RS12780 | -
L-methionine-S-oxide reductase, reversible | L-Methionine Sulfoxide + Reduced thioredoxin <=> Water + L-methionine + Oxidized thioredoxin | cytosol | 1.8.4.13, 1.8.4.14 | ECEC1864_RS00515 | -
cysteine synthase (Thiosulfate) | O-Acetyl-L-serine + Reduced thioredoxin + thiosulfate(2-) <=> Acetate + L-cysteine + proton + Sulfite + Oxidized thioredoxin | cytosol | 2.5.1.47 | ECEC1864_RS09530 | -
Cysteine Desulfhydrase | L-cysteine + Water => Hydrogen sulfide + Ammonium + Pyruvate | cytosol | 4.4.1.1 | WP_001302355.1 or ECEC1864_RS06755 | -
cysteine synthase | O-Acetyl-L-serine + Hydrogen sulfide => Acetate + L-cysteine + proton | cytosol | 2.5.1.47 | 1005549.3.3311_5.peg or 1005549.3.3317_7.peg | -
Cysteine Transaminase | 2-Oxoglutarate + L-cysteine <=> L-glutamate + 3-mercaptopyruvate | cytosol | 2.6.1.1, 2.6.1.3 | WP_000612040.1 | -
2-keto-4-methylthiobutyrate transamination | 2-keto-4-methylthiobutyrate + L-glutamate => 2-Oxoglutarate + L-methionine | cytosol | 2.6.1.5, 2.6.1.57 | ECEC1864_RS21205 | -
3-Mercaptopyruvate:Cyanide Sulfurtransferase | 3-mercaptopyruvate + Sulfite => Pyruvate + thiosulfate(2-) | cytosol | 2.8.1.2 | WP_000951221.1 or ECEC1864_RS20160 | -
3-sulfolactate bisulfite-lyase | 3-Sulfolactate <=> proton + Pyruvate + Sulfite | cytosol | - | ECEC1864_RS14270 or WP_001237796.1 | -
3-Mercaptolactate:NAD+ Oxidoreductase | 3-Mercaptolactate + Nicotinamide adenine dinucleotide <=> proton + 3-mercaptopyruvate + Nicotinamide adenine dinucleotide - reduced | cytosol | 1.1.1.27 | ECEC1864_RS03850 | -
3-Mercaptopyruvate Sulfurtransferase | hydrogen cyanide + 3-mercaptopyruvate => proton + Pyruvate + thiocyanate | cytosol | 2.8.1.2 | ECEC1864_RS20160 or WP_000951221.1 | -
O-Acetyl-L-homoserine succinate-lyase (adding cysteine) | O-Acetyl-L-homoserine + L-cysteine => Acetate + L-cystathionine + proton | cytosol | 2.5.1.48 | 1005549.3.4994.peg | -
S-adenosyl-L-methionine:S-adenosyl-L-methionine 3-amino-3-carboxypropyltransferase | 3 S-Adenosyl-L-methionine <=> 3 5-Methylthioadenosine + 4 proton + Nicotianamine | cytosol | - | ECEC1864_RS09530 | -
RE3009C | Phosphoadenosine phosphosulfate + Reduced thioredoxin => 2 proton + adenosine 3,5-bismonophosphate(4-) + Sulfite + Oxidized thioredoxin | cytosol | - | (ECEC1864_RS08020 and unknown gene) or (WP_000526515.1 or WP_000213028.1 or WP_000534648.1) | -
Serine acetyltransferase (EC 2.3.1.30) | Acetyl-CoA + L-serine => O-Acetyl-L-serine + Coenzyme A | cytosol | 2.3.1.30 | 1005549.3.2587_1.peg or 1005549.3.4578_1.peg or 1005549.3.556_4.peg | -
L-Serine Ammonia-Lyase Ec:4.3.1.17 | L-serine => Ammonium + Pyruvate | cytosol | 4.3.1.17 | (WP_000622103.1 or WP_000624305.1) or ((ECEC1864_RS07835 or ECEC1864_RS13455 or ECEC1864_RS06265) and (ECEC1864_RS06265 or ECEC1864_RS07835 or ECEC1864_RS13455)) | -

Subsystem: Methionine and cysteine metabolism